One subsystem of nonGapfilledEcoliModel (Tjmoutinho/CANYUNs), a genome-scale metabolic model of an organism or community that the file does not name: 43 reactions and 44 genes.
The model file names no subsystems; reactions are grouped by the subsystem or pathway that their identifiers have in BiGG, VMH, KEGG or MetaCyc, so a group may be only a fragment of its pathway.

1. Acetylornithine deacetylase, EC 3.5.1.14, 3.5.1.16
   N2-Acetyl-L-ornithine + H2O => Acetate + Ornithine  (cytosol)
   Genes: fig_511145_12_peg_4078_b3957_VBIEscCol129921_4078_

2. Ornithine carbamoyltransferase, EC 2.1.3.3
   Carbamoyl phosphate + Ornithine <=> L-Citrulline + H+ + Phosphate  (cytosol)
   Genes: fig_511145_12_peg_277_b0273_VBIEscCol129921_0277_ or fig_511145_12_peg_2963_b2870_VBIEscCol129921_2963_ or fig_511145_12_peg_4384_b4254_VBIEscCol129921_4384_

3. Argininosuccinate synthase, EC 6.3.4.5
   L-Aspartate + ATP + L-Citrulline => AMP + N(omega)-(L-Arginino)succinate + H+ + Diphosphate  (cytosol)
   Genes: fig_511145_12_peg_3266_b3172_VBIEscCol129921_3266_ or fig_511145_12_peg_4081_b3960_VBIEscCol129921_4081_

4. Argininosuccinate lyase, EC 4.3.2.1
   N(omega)-(L-Arginino)succinate <=> L-Arginine + Fumarate  (cytosol)
   Genes: fig_511145_12_peg_3266_b3172_VBIEscCol129921_3266_ or fig_511145_12_peg_4081_b3960_VBIEscCol129921_4081_

5. Arginine decarboxylase, EC 4.1.1.19
   L-Arginine + H+ => Agmatine + CO2  (cytosol)
   Genes: fig_511145_12_peg_3032_b2938_VBIEscCol129921_3032_ or fig_511145_12_peg_4248_b4117_VBIEscCol129921_4248_

6. Agmatinase, EC 3.5.3.11
   Agmatine + H2O => Putrescine + Urea  (cytosol)
   Genes: fig_511145_12_peg_3031_b2937_VBIEscCol129921_3031_

7. Putrescine Transaminase, EC 2.6.1.29, 2.6.1.82
   2-Oxoglutarate + Putrescine => 4-Aminobutanal + L-Glutamate  (cytosol)
   Genes: fig_511145_12_peg_3167_b3073_VBIEscCol129921_3167_

8. Aminobutyraldehyde dehydrogenase, EC 1.2.1.-, 1.2.1.19, 1.2.1.3
   4-Aminobutanal + H2O + NAD+ => 4-Aminobutanoate + 2 H+ + NADH  (cytosol)
   Genes: fig_511145_12_peg_1509_b1444_VBIEscCol129921_1509_

9. 4-aminobutyrate transaminase, EC 2.6.1.19
   4-Aminobutanoate + 2-Oxoglutarate => L-Glutamate + Succinic semialdehyde  (cytosol)
   Genes: fig_511145_12_peg_1358_b1302_VBIEscCol129921_1358_ or fig_511145_12_peg_2754_b2662_VBIEscCol129921_2754_

10. N-acetylglutamate synthase, EC 2.3.1.1
   Acetyl-CoA + L-Glutamate => N-Acetyl-L-glutamate + CoA + H+  (cytosol)
   Genes: fig_511145_12_peg_2916_b2818_VBIEscCol129921_2916_

11. Acetylglutamate kinase, EC 2.7.2.8
   N-Acetyl-L-glutamate + ATP => N-Acetyl-L-glutamyl 5-phosphate + ADP  (cytosol)
   Genes: fig_511145_12_peg_4080_b3959_VBIEscCol129921_4080_

12. N-acetyl-g-glutamyl-phosphate reductase, EC 1.2.1.38
   N-Acetyl-L-glutamate 5-semialdehyde + NADP+ + Phosphate <=> N-Acetyl-L-glutamyl 5-phosphate + H+ + NADPH  (cytosol)
   Genes: fig_511145_12_peg_4079_b3958_VBIEscCol129921_4079_

13. Acetylornithine transaminase, EC 2.6.1.11
   N2-Acetyl-L-ornithine + 2-Oxoglutarate <=> N-Acetyl-L-glutamate 5-semialdehyde + L-Glutamate  (cytosol)
   Genes: fig_511145_12_peg_1820_b1748_VBIEscCol129921_1820_ or fig_511145_12_peg_3453_b3359_VBIEscCol129921_3453_

14. N-acetylornithine deacetylase
   N-Acetyl-L-glutamate 5-semialdehyde + H2O => Acetate + L-Glutamate 5-semialdehyde  (cytosol)
   Genes: fig_511145_12_peg_4078_b3957_VBIEscCol129921_4078_

15. L-glutamate 5-semialdehyde dehydratase (spontaneous)
   L-Glutamate 5-semialdehyde => 1-Pyrroline-5-carboxylate + H2O + H+  (cytosol)
   Genes: none (spontaneous)

16. 1-pyrroline-5-carboxylate dehydrogenase, EC 1.2.1.88, 1.5.1.12
   1-Pyrroline-5-carboxylate + 2 H2O + NAD+ => L-Glutamate + H+ + NADH  (cytosol)
   Genes: fig_511145_12_peg_1052_b1014_VBIEscCol129921_1052_

17. Glutamate 5-kinase, EC 2.7.2.11
   ATP + L-Glutamate => ADP + L-Glutamate 5-phosphate  (cytosol)
   Genes: fig_511145_12_peg_244_b0242_VBIEscCol129921_0244_

18. Glutamate-5-semialdehyde dehydrogenase, EC 1.2.1.41
   L-Glutamate 5-phosphate + H+ + NADPH => L-Glutamate 5-semialdehyde + NADP+ + Phosphate  (cytosol)
   Genes: fig_511145_12_peg_245_b0243_VBIEscCol129921_0245_

19. 2-keto-4-methylthiobutyrate transamination, EC 2.6.1.5, 2.6.1.57
   2-keto-4-methylthiobutyrate + L-Glutamate => 2-Oxoglutarate + L-Methionine  (cytosol)
   Genes: fig_511145_12_peg_4173_b4054_VBIEscCol129921_4173_ or fig_511145_12_peg_858_b0831_VBIEscCol129921_0858_

20. Ornithine transaminase, EC 2.6.1.13
   2-Oxoglutarate + Ornithine => L-Glutamate 5-semialdehyde + L-Glutamate  (cytosol)
   Genes: fig_511145_12_peg_3167_b3073_VBIEscCol129921_3167_

21. Succinylornithine transaminase, EC 2.6.1.81
   2-Oxoglutarate + N2-Succinyl-L-ornithine => L-Glutamate + N2-Succinyl-L-glutamate 5-semialdehyde  (cytosol)
   Genes: fig_511145_12_peg_1817_b1745_VBIEscCol129921_1817_ or fig_511145_12_peg_1820_b1748_VBIEscCol129921_1820_

22. Succinylglutamic semialdehyde dehydrogenase, EC 1.2.1.71
   H2O + NAD+ + N2-Succinyl-L-glutamate 5-semialdehyde => 2 H+ + NADH + N2-Succinyl-L-glutamate  (cytosol)
   Genes: fig_511145_12_peg_1818_b1746_VBIEscCol129921_1818_

23. Succinylglutamate desuccinylase, EC 3.5.1.96
   H2O + N2-Succinyl-L-glutamate => L-Glutamate + Succinate  (cytosol)
   Genes: fig_511145_12_peg_1816_b1744_VBIEscCol129921_1816_

24. Pyrroline-5-carboxylate reductase, EC 1.5.1.2
   1-Pyrroline-5-carboxylate + 2 H+ + NADPH => NADP+ + L-Proline  (cytosol)
   Genes: fig_511145_12_peg_398_b0386_VBIEscCol129921_0398_

25. Proline dehydrogenase, EC 1.5.-.-, 1.5.99.8
   FAD + L-Proline => 1-Pyrroline-5-carboxylate + FADH2 + H+  (cytosol)
   Genes: fig_511145_12_peg_1052_b1014_VBIEscCol129921_1052_

26. Gamma-hydroxybutyrate dehydrogenase (NADH), EC 1.1.1.61
   H+ + NADH + Succinic semialdehyde <=> Gamma-hydroxybutyrate + NAD+  (cytosol)
   Genes: fig_511145_12_peg_3994_b3882_VBIEscCol129921_3994_

27. Succinate-semialdehyde dehydrogenase (NAD), EC 1.2.1.16, 1.2.1.24
   H2O + NAD+ + Succinic semialdehyde => 2 H+ + NADH + Succinate  (cytosol)
   Genes: fig_511145_12_peg_1594_b1525_VBIEscCol129921_1594_ or fig_511145_12_peg_2753_b2661_VBIEscCol129921_2753_

28. Succinate-semialdehyde dehydrogenase (NADP), EC 1.2.1.16, 1.2.1.79
   H2O + NADP+ + Succinic semialdehyde => 2 H+ + NADPH + Succinate  (cytosol)
   Genes: fig_511145_12_peg_1594_b1525_VBIEscCol129921_1594_ or fig_511145_12_peg_2753_b2661_VBIEscCol129921_2753_

29. Spermidine synthase, EC 2.5.1.16
   S-Adenosylmethioninamine + Putrescine => 5-Methylthioadenosine + H+ + Spermidine  (cytosol)
   Genes: fig_511145_12_peg_123_b0121_VBIEscCol129921_0123_

30. Methylthioadenosine nucleosidase, EC 3.2.2.16, 3.2.2.9
   5-Methylthioadenosine + H2O => 5-Methylthio-D-ribose + Adenine  (cytosol)
   Genes: fig_511145_12_peg_165_b0159_VBIEscCol129921_0165_

31. 5  methylthioadenosine phosphorylase, EC 2.4.2.28
   5-Methylthioadenosine + Phosphate => 5-Methylthio-5-deoxy-D-ribose 1-phosphate + Adenine  (cytosol)

32. 5-methylthioribose-1-phosphate isomerase, EC 5.3.1.23
   5-Methylthio-5-deoxy-D-ribose 1-phosphate <=> 5-Methylthio-5-deoxy-D-ribulose 1-phosphate  (cytosol)

33. 5-Methylthio-5-deoxy-D-ribulose 1-phosphate dehydratase, EC 4.2.1.109
   5-Methylthio-5-deoxy-D-ribulose 1-phosphate => 2,3-diketo-5-methylthio-1-phosphopentane + H2O  (cytosol)

34. 2,3-diketo-5-methylthio-1-phosphopentane degradation reaction
   2,3-diketo-5-methylthio-1-phosphopentane + H2O + O2 => 2-keto-4-methylthiobutyrate + Formate + 2 H+ + Phosphate  (cytosol)

35. Glutathionylspermidine synthetase, EC 6.3.1.8, 6.3.1.9
   ATP + Reduced glutathione + Spermidine => ADP + Glutathionylspermidine + H+ + Phosphate  (cytosol)
   Genes: fig_511145_12_peg_3083_b2988_VBIEscCol129921_3083_ or fig_511145_12_peg_3130_b3038_VBIEscCol129921_3130_

36. Glutathionylspermidine amidase, EC 3.5.1.-, 3.5.1.78
   Glutathionylspermidine + H2O => Reduced glutathione + Spermidine  (cytosol)
   Genes: fig_511145_12_peg_3083_b2988_VBIEscCol129921_3083_ or fig_511145_12_peg_3130_b3038_VBIEscCol129921_3130_

37. Arginine succinyltransferase, EC 2.3.1.109
   L-Arginine + Succinyl-CoA => CoA + H+ + N2-Succinyl-L-arginine  (cytosol)
   Genes: fig_511145_12_peg_1819_b1747_VBIEscCol129921_1819_

38. Succinylarginine dihydrolase, EC 3.5.3.23
   2 H2O + 2 H+ + N2-Succinyl-L-arginine => CO2 + 2 Ammonium + N2-Succinyl-L-ornithine  (cytosol)
   Genes: fig_511145_12_peg_1817_b1745_VBIEscCol129921_1817_ or fig_511145_12_peg_1820_b1748_VBIEscCol129921_1820_

39. Ornithine Decarboxylase, EC 4.1.1.17
   H+ + Ornithine => CO2 + Putrescine  (cytosol)
   Genes: fig_511145_12_peg_3061_b2965_VBIEscCol129921_3061_ or fig_511145_12_peg_723_b0693_VBIEscCol129921_0723_

40. Adenosylmethionine decarboxylase, EC 4.1.1.50
   S-Adenosyl-L-methionine + H+ => S-Adenosylmethioninamine + CO2  (cytosol)
   Genes: fig_511145_12_peg_122_b0120_VBIEscCol129921_0122_

41. Aminopeptidase (pro-gly)
   H2O + L-Prolinylglycine => Glycine + L-Proline  (cytosol)
   Genes: fig_511145_12_peg_239_b0237_VBIEscCol129921_0239_ or fig_511145_12_peg_2623_b2523_VBIEscCol129921_2623_ or fig_511145_12_peg_4390_b4260_VBIEscCol129921_4390_ or fig_511145_12_peg_966_b0932_VBIEscCol129921_0966_

42. Arginine decarboxylase, EC 4.1.1.19
   L-Arginine + H+ => Agmatine + CO2  (periplasm)
   Genes: fig_511145_12_peg_3032_b2938_VBIEscCol129921_3032_

43. Carbamoyl-phosphate synthase (glutamine-hydrolysing), EC 6.3.5.5
   2 ATP + L-Glutamine + H2O + Bicarbonate => 2 ADP + Carbamoyl phosphate + L-Glutamate + 2 H+ + Phosphate  (cytosol)
   Genes: fig_511145_12_peg_30_b0032_VBIEscCol129921_0030_ or fig_511145_12_peg_31_b0033_VBIEscCol129921_0031_ or (fig_511145_12_peg_30_b0032_VBIEscCol129921_0030_ and fig_511145_12_peg_31_b0033_VBIEscCol129921_0031_)

Subsystem: Arginine and proline metabolism